Zeatin biosynthesis in Escherichia coli O104 H4 str 11 4404
Subsystem of AGORA2 Escherichia coli O104 H4 str 11 4404, a genome-scale metabolic model of Escherichia coli O104 H4 str 11 4404, version 2.01. It holds 3 reactions and 4 genes.

- ATP + Dimethylallyl diphosphate + H+ ⇌ Isopentenyladenosine-5-triphosphate + Diphosphate in the cytosol. 2-Isopentenyl-diphosphate:ATP delta2-isopentenyltransferase, encoded by WP_000259029.1 or WP_000764731.1 or EUHG_RS16145.
- O-Acetyl-L-serine + trans-Zeatin ⇌ Acetate + H+ + Lupinate in the cytosol. O-Acetyl-L-serine acetate-lyase (adding N6-substituted adenine), encoded by WP_001082240.1.
- ADP + Dimethylallyl diphosphate + H+ ⇌ Isopnetenyladenosine-5-diphosphate + Diphosphate in the cytosol. 2-Isopentenyl-diphosphate:ADP delta2-isopentenyltransferase, encoded by WP_000764731.1 or EUHG_RS16145 or WP_000259029.1.